lipid remodeling, cold stress in an organism or community that the file does not name
Subsystem of Model Exported from COBRA Toolbox (emilpaulitz/PCM), a genome-scale metabolic model of an organism or community that the file does not name. It holds 6 reactions.

- [FA0706] 16:0-acp [Hexadecanoyl-[acyl-carrier-protein]] [chloroplast] + [GL0201] DG(16:0/16:0) [chloroplastMembrane] => holo-[acyl-carrier-protein] [chloroplast] + [GL0301] TG(16:0/16:0/16:0) [plastoglobuli]. phytyl ester synthase (EC 2.3.1.-), no gene assigned.
- [FA0706] 16:0-acp [Hexadecanoyl-[acyl-carrier-protein]] [chloroplast] + [GL0201] DG(18:2(9Z,12Z)/18:2(9Z,12Z)) [chloroplastMembrane] => holo-[acyl-carrier-protein] [chloroplast] + [GL0301] TG(18:2(9Z,12Z)/18:2(9Z,12Z)/16:0) [plastoglobuli]. phytyl ester synthase (EC 2.3.1.-), no gene assigned.
- [FA0706] 18:0-acp [Stearoyl-(acyl-carrier-protein)] [chloroplast] + [GL0201] DG(18:2(9Z,12Z)/18:2(9Z,12Z)) [chloroplastMembrane] => holo-[acyl-carrier-protein] [chloroplast] + [GL0301] TG(18:2(9Z,12Z)/18:2(9Z,12Z)/18:0) [plastoglobuli]. phytyl ester synthase (EC 2.3.1.-), no gene assigned.
- [FA0706] 18:1(9Z)-acp [Oleoyl-(acyl-carrier-protein)] [chloroplast] + [GL0201] DG(16:0/16:0) [chloroplastMembrane] => holo-[acyl-carrier-protein] [chloroplast] + [GL0301] TG(16:0_16:0_18:1(9Z)) [plastoglobuli]. phytyl ester synthase (EC 2.3.1.-), no gene assigned.
- [GL0501] MGDG(16:2(7Z,10Z)/16:2(7Z,10Z)) + [GL0501] MGDG(18:2(9Z,12Z)_18:3(9Z,12Z,15Z)) => [GL0201] DG(16:2(7Z,10Z)/16:2(7Z,10Z)) + [GL0501] DGDG(18:2(9Z,12Z)_18:3(9Z,12Z,15Z)) in the chloroplastMembrane. galactolipid galactosyltransferase (EC 2.4.1.184), no gene assigned.
- [GL0501] MGDG(18:2(9Z,12Z)_18:3(9Z,12Z,15Z)) + [GL0501] MGDG(16:0/18:2(9Z,12Z)), eukaryotic => [GL0201] DG(18:2(9Z,12Z)_18:3(9Z,12Z,15Z)) + [GL0501] DGDG(16:0/18:2(9Z,12Z)), eukaryotic in the chloroplastMembrane. galactolipid galactosyltransferase (EC 2.4.1.184), no gene assigned.